KBase model GCF_000218545.1: Citrate cycle (TCA cycle)
Organism: Cellulomonas gilvus ATCC 13127
8 reactions and 7 genes.
The model file names no subsystems; reactions are grouped by the subsystem or pathway that their identifiers have in BiGG, VMH, KEGG or MetaCyc, so a group may be only a fragment of its pathway.

reaction | equation | compartment | EC | gene rule | PMID
(S)-malate:NAD+ oxidoreductase | NAD + L-Malate <=> NADH + Oxaloacetate + H+ | cytosol | 1.1.1.299, 1.1.1.37 | CELGI_RS04750 | -
acetyl-CoA:oxaloacetate C-acetyltransferase (thioester-hydrolysing) | H2O + Acetyl-CoA + Oxaloacetate => CoA + H+ + Citrate | cytosol | 2.3.3.1, 2.3.3.16, 2.3.3.3 | CELGI_RS03650 | -
citrate hydro-lyase (cis-aconitate-forming) | Citrate <=> H2O + cis-Aconitate | cytosol | 4.2.1.3, 4.2.1.4 | CELGI_RS07435 | -
isocitrate hydro-lyase (cis-aconitate-forming) | Isocitrate <=> H2O + cis-Aconitate | cytosol | 4.2.1.3 | CELGI_RS07435 | -
Succinate:CoA ligase (ADP-forming) | ATP + CoA + Succinate <=> ADP + Phosphate + Succinyl-CoA | cytosol | 6.2.1.5 | CELGI_RS04700 and CELGI_RS04695 | -
(S)-malate hydro-lyase (fumarate-forming) | L-Malate <=> H2O + Fumarate | cytosol | 4.2.1.2 | CELGI_RS03450 | -
Isocitrate:NADP+ oxidoreductase (decarboxylating) | NADP + Isocitrate <=> NADPH + H+ + Oxalosuccinate | cytosol | 1.1.1.42 | CELGI_RS04740 | -
oxalosuccinate carboxy-lyase (2-oxoglutarate-forming) | H+ + Oxalosuccinate => CO2 + 2-Oxoglutarate | cytosol | 1.1.1.42, 4.1.1.- | CELGI_RS04740 | -